Folate metabolism in Gordonibacter pamelaeae
Subsystem of Gordonibacter_pamelaeae_7_10_1_bT_DSM_19378 (opencobra/cobratoolbox), a genome-scale metabolic model of Gordonibacter pamelaeae. It holds 13 reactions and 7 genes.

- Nicotinamide adenine dinucleotide phosphate + Water + meso-2,6-Diaminoheptanedioate <=> proton + Nicotinamide adenine dinucleotide phosphate - reduced + Ammonium + L-2-Amino-6-oxopimelate in the cytosol. Meso-diaminopimelate D-dehydrogenase, no gene assigned.
- 2-Amino-4-hydroxy-6-hydroxymethyl-7,8-dihydropteridine + 4-Aminobenzoate => Water + Dihydropteroate in the cytosol. dihydropteroate synthase, encoded by 657308.3.peg.1107.
- 4-Aminobenzoate + 2-Amino-4-hydroxy-6-hydroxymethyl-7,8-dihydropteridine diphosphate => Diphosphate + Dihydropteroate in the cytosol. dihydropteroate synthase (EC 2.5.1.15), encoded by 657308.3.peg.1107.
- ATP + 5-formyltetrahydrofolate(2-) => hydrogenphosphate + ADP + 5,10-Methenyltetrahydrofolate in the cytosol. 5-formethyltetrahydrofolate cyclo-ligase (EC 6.3.3.2), encoded by 657308.3.peg.795.
- Water + 5,10-Methenyltetrahydrofolate <=> proton + 10-Formyltetrahydrofolate in the cytosol. methenyltetrahydrofolate cyclohydrolase (EC 1.5.1.15, 3.5.4.9), encoded by 657308.3.peg.1134 and 657308.3.peg.1136.
- Nicotinamide adenine dinucleotide phosphate + 5,10-Methylenetetrahydrofolate <=> Nicotinamide adenine dinucleotide phosphate - reduced + 5,10-Methenyltetrahydrofolate in the cytosol. methylenetetrahydrofolate dehydrogenase (NADP) (EC 1.5.1.5), encoded by 657308.3.peg.1136.
- Nicotinamide adenine dinucleotide phosphate + 5-Methyltetrahydrofolate <=> 2 proton + Nicotinamide adenine dinucleotide phosphate - reduced + 5,10-Methylenetetrahydrofolate in the cytosol. methylenetetrahydrofolate reductase NADPH2, encoded by 657308.3.peg.272 or 657308.3.peg.2913.
- Nicotinamide adenine dinucleotide + 5-Methyltetrahydrofolate <=> 2 proton + Nicotinamide adenine dinucleotide - reduced + 5,10-Methylenetetrahydrofolate in the cytosol. 5-methyltetrahydrofolate:NAD+ oxidoreductase One carbon pool by folate / Methane metabolism EC:1.5.1.20, encoded by 657308.3.peg.272 or 657308.3.peg.2913.
- Water + GTP => Formamidopyrimidine nucleoside triphosphate in the cytosol. GTP 7,8-8,9-dihydrolase Folate biosynthesis EC:3.5.4.16, encoded by 657308.3.peg.2220.
- Water + Formamidopyrimidine nucleoside triphosphate => proton + Formate + 2,5-Diaminopyrimidine nucleoside triphosphate in the cytosol. Formamidopyrimidine nucleoside triphosphate 7,8-8,9-dihydrolase Folate biosynthesis EC:3.5.4.16, encoded by 657308.3.peg.2220.
- 2,5-Diaminopyrimidine nucleoside triphosphate => 2,5-Diamino-6-(5-triphosphoryl-3,4-trihydroxy-2-oxopentyl)- amino-4-oxopyrimidine in the cytosol. GTP 7,8-8,9-dihydrolase Folate biosynthesis EC:3.5.4.16, encoded by 657308.3.peg.2220.
- ATP + 5,6,7,8-Tetrahydrofolate + Formate => hydrogenphosphate + ADP + 10-Formyltetrahydrofolate in the cytosol. Formate-tetrahydrofolate ligase, encoded by 657308.3.peg.1134.
- Water + 7,8-dihydroneopterin 3'-triphosphate(4-) => 2,5-Diamino-6-(5-triphosphoryl-3,4-trihydroxy-2-oxopentyl)- amino-4-oxopyrimidine in the cytosol. 2-Amino-4-hydroxy-6-(erythro-1,2,3-trihydroxypropyl) dihydropteridine triphosphate 7,8-8,9-dihydrolase Folate biosynthesis EC:3.5.4.16, encoded by 657308.3.peg.2220.

Genes: 657308.3.peg.1107, 657308.3.peg.795, 657308.3.peg.1134, 657308.3.peg.272, 657308.3.peg.2913, 657308.3.peg.1136, 657308.3.peg.2220